One subsystem of 148942.549 (emmamglass/PATHGENN), a genome-scale metabolic model of Streptococcus equi subsp. equi: 5 reactions and 5 genes.
The model file names no subsystems; reactions are grouped by the subsystem or pathway that their identifiers have in BiGG, VMH, KEGG or MetaCyc, so a group may be only a fragment of its pathway.
The model names genes by KEGG entries, such as sezo:SeseC_02318. These are probably homologs, not this organism's own genes.

reaction | equation | compartment | EC | gene rule | PMID
Fructose-Bisphosphate Aldolase, Putative | Glycerone-phosphate + Glyceraldehyde3-phosphate ⇌ D-fructose-1,6-bisphosphate | cytosol | 4.1.2.13 | sezo:SeseC_02318 | -
Phosphofructokinase | ATP + D-fructose-6-phosphate ⇌ ADP + H+ + D-fructose-1,6-bisphosphate | cytosol | 2.7.1.11 | sez:Sez_0881 | -
(2S)-Lactyl-2-Diphospho-5'-Guanosine:7,8-Didemethyl-8-Hydroxy-5-Deazariboflavin Lactylphosphotransferase | 7,8-didemethyl-8-hydroxy-5-deazariboflavin + lactyl-(2)-diphospho-(5')-guanosine → 10-[(2S,3S,4R)-5-{[(1S)-1-carboxylatoethyl phosphonato]oxy}-2,3,4-trihydroxypentyl]-8-hydroxy- 2,4-dioxo-2H,3H,4H,10H-pyrimido[4,5-b]quinolin-3-ide + H+ + GMP | cytosol | 2.7.8.28 | mvn:Mevan_1392 | -
D-Arabino-Hex-3-Ulose-6-Phosphate Isomerase | D-arabino-6-Phospho-hex-3-ulose ⇌ D-fructose-6-phosphate | cytosol | 5.3.1.27 | beo:BEH_12935 | -
5,10-methylenetetrahydromethanopterin:glycine hydroxymethyltransferase | H4MPT + L-Serine ⇌ 5,10-Methylenetetrahydromethanopterin + H2O + Glycine | cytosol | 2.1.2.-, 2.1.2.1 | sezo:SeseC_01353 | -

Genes: sezo:SeseC_02318, mvn:Mevan_1392, sez:Sez_0881, beo:BEH_12935, sezo:SeseC_01353

Subsystem: Methane metabolism